AGORA2 Klebsiella pneumoniae subsp pneumoniae KPNIH11: Sulfur metabolism
Organism: Klebsiella pneumoniae subsp pneumoniae KPNIH11
12 reactions and 26 genes.
Reactions are grouped by the subsystem they have in other AGORA2 strains.

- S-Alkyl-L-cysteine S-oxide <=> 2-aminoacrylic acid + Alkyl sulfenate in the cytoplasm. S-Alkyl-L-cysteine S-oxide alkyl-sulfenate-lyase, encoded by WP_002882943.1 or WP_004150915.1 or KPNIH11_RS13245 or WP_004149836.1.
- 2 Aryl thiol + Hydroperoxide <=> H2O + alcohol + Oxidized thiol-containing reductant (R-S-S-R) in the cytoplasm. thiol-containing-reductant:hydroperoxide oxidoreductase, encoded by WP_002906030.1 or WP_002890386.1 or WP_002913805.1.
- Acetoacetate + Coenzyme M + NADP+ <=> CO2 + NADPH + 2-(2-Oxopropylthio)ethanesulfonate in the cytoplasm. 2-mercaptoethanesulfonate,acetoacetate:NADP+ oxidoreductase, encoded by WP_002898019.1.
- H2O + S-Methyl-3-phospho-1-thio-D-glycerate <=> H+ + S-Methyl-1-thio-D-glycerate + phosphate in the cytoplasm. S-Methyl-3-phospho-1-thio-D-glycerate phosphohydrolase, encoded by KPNIH11_RS18650 or WP_002920257.1.
- ATP + GTP + H2O + sulfate => 5-adenylyl sulfate(2-) + GDP + phosphate + Diphosphate in the cytoplasm. Sulfate adenyltransferase (EC 2.7.7.4), encoded by (KPNIH11_RS21625 or WP_002915160.1) and KPNIH11_RS21620. MetaNetX MNXR69878.
- 2-Oxoglutarate + O2 + Taurine => Aminoacetaldehyde + CO2 + H+ + Sulfite + Succinate in the cytoplasm. Taurine dioxygenase (EC 1.14.11.17), encoded by KPNIH11_RS23215. MetaNetX MNXR69939.
- 5 H+ + 3 NADPH + Sulfite => 3 H2O + Hydrogen sulfide + 3 NADP+ in the cytoplasm. sulfite reductase (NADPH2) (EC 1.8.1.2), encoded by 1094171.3.1204_15.peg or 1094171.3.1205_14.peg.
- 2 Reduced glutathione + thiosulfate(2-) <=> Oxidized glutathione + Hydrogen sulfide + Sulfite in the cytoplasm. Thiosulfate thiol sulfurtransferase, encoded by WP_002908867.1. MetaNetX MNXR84885.
- hydrogen cyanide + thiosulfate(2-) <=> H+ + Sulfite + thiocyanate in the cytoplasm. Thiosulfate Sulfurtransferase (EC 2.8.1.1), encoded by KPNIH11_RS18475. MetaNetX MNXR68599.
- Reduced FMN + O2 + Taurine => Aminoacetaldehyde + FMN + H2O + H+ + Sulfite in the cytoplasm. FMN-dependent monooxygenase taurine, encoded by WP_004151832.1 or WP_002898293.1 or KPNIH11_RS21800 or KPNIH11_RS15445 or KPNIH11_RS20505 or WP_002915347.1. MetaNetX MNXR82821.
- H2O + Phosphoadenosine phosphosulfate + Reduced thioredoxin => AMP + 2 H+ + phosphate + Sulfite + Oxidized thioredoxin in the cytoplasm. AMP,sulfite:thioredoxin-disulfide oxidoreductase(adenosine-5-phosphosulfate-forming) (EC 1.8.4.10), encoded by KPNIH11_RS21640 and unknown gene. MetaNetX MNXR81713.
- H+ + NADPH + Oxidized thioredoxin <=> NADP+ + Reduced thioredoxin in the cytoplasm. Thioredoxin reductase (EC 1.8.1.9), encoded by KPNIH11_RS20270. MetaNetX MNXR84310.